# Biosynthesis of secondary metabolites - Dyella stictolepturae 20L07
KEGG pathway dsg01110
Organism: Dyella stictolepturae 20L07 (Prokaryotes > Bacteria > other Gammaproteobacteria > Lysobacterales)
Projected from a reference pathway through KEGG orthologs, so not all of it need apply to this organism.
Only part of this genome's gene assignments is listed here.
Class: Pathway map

Reactions
D-erythro-1-(Imidazol-4-yl)glycerol 3-phosphate <=> 3-(Imidazol-4-yl)-2-oxopropyl phosphate. D-erythro-1-(Imidazol-4-yl)glycerol 3-phosphate <=> 3-(Imidazol-4-yl)-2-oxopropyl phosphate + H2O (R03457, EC 4.2.1.19). Catalysed by imidazoleglycerol-phosphate dehydratase / histidinol-phosphatase: hisB (ACQZ29_10305).
3-(Imidazol-4-yl)-2-oxopropyl phosphate <=> L-Histidinol phosphate. L-Histidinol phosphate + 2-Oxoglutarate <=> 3-(Imidazol-4-yl)-2-oxopropyl phosphate + L-Glutamate (R03243, EC 2.6.1.9). Catalysed by histidinol-phosphate aminotransferase: hisC (ACQZ29_10310).
L-Histidinol phosphate <=> L-Histidinol. L-Histidinol phosphate + H2O <=> L-Histidinol + Orthophosphate (R03013, EC 3.1.3.15). Catalysed by imidazoleglycerol-phosphate dehydratase / histidinol-phosphatase: hisB.
L-Glutamate <=> L-Glutamyl-tRNA(Glu). tRNA(Glu) + L-Glutamate + ATP <=> L-Glutamyl-tRNA(Glu) + Diphosphate + AMP (R05578, EC 6.1.1.17). Catalysed by glutamyl-tRNA synthetase: gltX (ACQZ29_10895).
L-Glutamyl-tRNA(Glu) <=> (S)-4-Amino-5-oxopentanoate. L-Glutamyl-tRNA(Glu) + NADPH + H+ <=> (S)-4-Amino-5-oxopentanoate + tRNA(Glu) + NADP+ (R04109, EC 1.2.1.70). Catalysed by glutamyl-tRNA reductase: hemA (ACQZ29_12760).
Glycine <=> Ammonia. Glycine + Tetrahydrofolate + NAD+ <=> 5,10-Methylenetetrahydrofolate + Ammonia + CO2 + NADH + H+ (R01221, EC 1.4.1.27). Catalysed by glycine cleavage system T protein (aminomethyltransferase): gcvT (ACQZ29_14820).
GTP <=> 2,5-Diamino-6-(5-phospho-D-ribosylamino)pyrimidin-4(3H)-one. GTP + 4 H2O <=> Formate + 2,5-Diamino-6-(5-phospho-D-ribosylamino)pyrimidin-4(3H)-one + 2 Orthophosphate (R00425, EC 3.5.4.25). Catalysed by 3,4-dihydroxy 2-butanone 4-phosphate synthase / GTP cyclohydrolase II: ribBA (ACQZ29_02030).
D-Ribulose 5-phosphate <=> L-3,4-Dihydroxybutan-2-one 4-phosphate. D-Ribulose 5-phosphate <=> L-3,4-Dihydroxybutan-2-one 4-phosphate + Formate (R07281, EC 4.1.99.12). Catalysed by 3,4-dihydroxy 2-butanone 4-phosphate synthase / GTP cyclohydrolase II: ribBA.
L-Methionine <=> S-Adenosyl-L-methionine. Orthophosphate + Diphosphate + S-Adenosyl-L-methionine <=> ATP + L-Methionine + H2O (R00177, EC 2.5.1.6). Catalysed by S-adenosylmethionine synthetase: metK (ACQZ29_01420).
(2S,4S)-4-Hydroxy-2,3,4,5-tetrahydrodipicolinate <=> 2,3,4,5-Tetrahydrodipicolinate. 2,3,4,5-Tetrahydrodipicolinate + NAD+ + H2O <=> (2S,4S)-4-Hydroxy-2,3,4,5-tetrahydrodipicolinate + NADH + H+ (R04198, EC 1.17.1.8). Catalysed by 4-hydroxy-tetrahydrodipicolinate reductase: dapB (ACQZ29_06520).
(2S,4S)-4-Hydroxy-2,3,4,5-tetrahydrodipicolinate <=> 2,3,4,5-Tetrahydrodipicolinate. 2,3,4,5-Tetrahydrodipicolinate + NADP+ + H2O <=> (2S,4S)-4-Hydroxy-2,3,4,5-tetrahydrodipicolinate + NADPH + H+ (R04199, EC 1.17.1.8). Catalysed by 4-hydroxy-tetrahydrodipicolinate reductase: dapB.
2-Dehydro-3-deoxy-D-arabino-heptonate 7-phosphate <=> 3-Dehydroquinate. 2-Dehydro-3-deoxy-D-arabino-heptonate 7-phosphate <=> 3-Dehydroquinate + Orthophosphate (R03083, EC 4.2.3.4). Catalysed by 3-dehydroquinate synthase: aroB (ACQZ29_02280).
Citrate <=> cis-Aconitate. Citrate <=> cis-Aconitate + H2O (R01325, EC 4.2.1.3). Catalysed by aconitate hydratase 2 / 2-methylisocitrate dehydratase: acnB (ACQZ29_06925).
cis-Aconitate <=> Isocitrate. Isocitrate <=> cis-Aconitate + H2O (R01900, EC 4.2.1.3). Catalysed by aconitate hydratase 2 / 2-methylisocitrate dehydratase: acnB.
Isocitrate <=> Glyoxylate. Isocitrate <=> Succinate + Glyoxylate (R00479, EC 4.1.3.1). Catalysed by isocitrate/methylisocitrate lyase: aceA (ACQZ29_16935).
L-Glutamine <=> Carbamoyl phosphate. 2 ATP + L-Glutamine + HCO3- + H2O <=> 2 ADP + Orthophosphate + L-Glutamate + Carbamoyl phosphate (R00575, EC 6.3.5.5). Catalysed by carbamoyl-phosphate synthase large subunit: carB (ACQZ29_06545).
Phenylpyruvate <=> L-Phenylalanine. L-Phenylalanine + 2-Oxoglutarate <=> Phenylpyruvate + L-Glutamate (R00694, EC 2.6.1.9). Catalysed by histidinol-phosphate aminotransferase: hisC.
Acetyl-CoA <=> Malonyl-CoA. ATP + Acetyl-CoA + HCO3- <=> ADP + Orthophosphate + Malonyl-CoA (R00742, EC 6.4.1.2). Catalysed by acetyl-CoA carboxylase, biotin carboxylase subunit: accC (ACQZ29_19845).
Acetate <=> Acetyl-CoA. ATP + Acetate + CoA <=> AMP + Diphosphate + Acetyl-CoA (R00235, EC 6.2.1.1). Catalysed by acetyl-CoA synthetase: acs (ACQZ29_18105).
Acetaldehyde <=> Acetate. Acetaldehyde + NADP+ + H2O <=> Acetate + NADPH + H+ (R00711, EC 1.2.1.-). Catalysed by aldehyde dehydrogenase: adh (ACQZ29_06870).
Pyruvate <=> Phosphoenolpyruvate. ATP + Pyruvate <=> ADP + Phosphoenolpyruvate (R00200, EC 2.7.1.40). Catalysed by pyruvate kinase: pyk (ACQZ29_00780).
L-Tyrosine <=> 3-(4-Hydroxyphenyl)pyruvate. L-Tyrosine + 2-Oxoglutarate <=> 3-(4-Hydroxyphenyl)pyruvate + L-Glutamate (R00734, EC 2.6.1.9). Catalysed by histidinol-phosphate aminotransferase: hisC.
2-Phospho-D-glycerate <=> 3-Phospho-D-glycerate (R01518, EC 5.4.2.11). Catalysed by 2,3-bisphosphoglycerate-dependent phosphoglycerate mutase: gpmA (ACQZ29_17275).
Ammonia <=> L-Glutamine. L-Glutamine + H2O <=> L-Glutamate + Ammonia (R00256, EC 6.3.5.5). Catalysed by carbamoyl-phosphate synthase large subunit: carB.
L-Proline <=> (S)-1-Pyrroline-5-carboxylate. L-Proline + Quinone <=> (S)-1-Pyrroline-5-carboxylate + Hydroquinone (R01253, EC 1.5.5.2). Catalysed by RHH-type transcriptional regulator, proline utilization regulon repressor / proline dehydrogenase / delta 1-pyrroline-5-carboxylate dehydrogenase: putA (ACQZ29_15790).
D-Glucose 1-phosphate <=> alpha-D-Glucose 6-phosphate (R00959, EC 5.4.2.2). Catalysed by phosphoglucomutase: pgm (ACQZ29_07095), pgm (ACQZ29_08340).
6-Phospho-D-gluconate <=> D-Ribulose 5-phosphate. 6-Phospho-D-gluconate + NADP+ <=> D-Ribulose 5-phosphate + CO2 + NADPH + H+ (R01528, EC 1.1.1.44). Catalysed by 6-phosphogluconate dehydrogenase: gndA (ACQZ29_16665).
6-Phospho-D-gluconate <=> D-Ribulose 5-phosphate. 6-Phospho-D-gluconate + NAD+ <=> D-Ribulose 5-phosphate + CO2 + NADH + H+ (R10221, EC 1.1.1.343). Catalysed by 6-phosphogluconate dehydrogenase: gndA.
D-Glucose 1-phosphate <=> D-Glucose 6-phosphate (R08639, EC 5.4.2.2). Catalysed by phosphoglucomutase: pgm.
Succinate <=> Succinyl-CoA. ATP + Succinate + CoA <=> ADP + Orthophosphate + Succinyl-CoA (R00405, EC 6.2.1.5). Catalysed by succinyl-CoA synthetase alpha subunit: sucD (ACQZ29_14495).
5'-Phosphoribosyl-N-formylglycinamide <=> 2-(Formamido)-N1-(5'-phosphoribosyl)acetamidine. ATP + 5'-Phosphoribosyl-N-formylglycinamide + L-Glutamine + H2O <=> ADP + Orthophosphate + 2-(Formamido)-N1-(5'-phosphoribosyl)acetamidine + L-Glutamate (R04463, EC 6.3.5.3). Catalysed by phosphoribosylformylglycinamidine synthase: purL (ACQZ29_01910).
2-(Formamido)-N1-(5'-phosphoribosyl)acetamidine <=> Aminoimidazole ribotide. ATP + 2-(Formamido)-N1-(5'-phosphoribosyl)acetamidine <=> ADP + Orthophosphate + Aminoimidazole ribotide (R04208, EC 6.3.3.1). Catalysed by phosphoribosylformylglycinamidine cyclo-ligase: purM (ACQZ29_13700).
(S)-3-Methyl-2-oxopentanoic acid + Enzyme N6-(lipoyl)lysine <=> [Dihydrolipoyllysine-residue (2-methylpropanoyl)transferase] S-(2-methylbutanoyl)dihydrolipoyllysine + CO2 (R04225, EC 1.2.4.4). Catalysed by 2-oxoisovalerate dehydrogenase E1 component subunit alpha: pdhA (ACQZ29_00705).
